MALME_3M (SysBioChalmers/EnzymeConstrained_humanModels): Fatty acid elongation (even-chain)
Organism: Homo sapiens
20 reactions and 11 genes.

reaction | equation | compartment | EC | gene rule | PMID
Very-Long-Chain 3-Oxoacyl Coenzyme A Synthase | H+ + malonyl-CoA + palmitoyl-CoA -> 3-oxooctadecanoyl-CoA + CO2 + CoA | cytosol | 2.3.1.199 | ELOVL5 or ELOVL1 or ELOVL4 or ELOVL6 or ELOVL2 | 16564093, 19505953, 17583696, 12032166, 11567032
HMR_2191 | 3-oxooctadecanoyl-CoA + H+ + NADPH -> 3-hydroxyoctadecanoyl-CoA + NADP+ | cytosol | 1.1.1.330 | HSD17B12 | 10479480, 12482854
Very-Long-Chain (3R)-3-Hydroxyacyl Coenzyme A Dehydratase | 3-hydroxyoctadecanoyl-CoA -> (2E)-octadecenoyl-CoA + H2O | cytosol | 4.2.1.134 | HACD3 or HIGD2A or HACD1 or HACD2 | 16564093, 4379659
HMR_2194 | (2E)-octadecenoyl-CoA + H+ + NADPH -> NADP+ + stearoyl-CoA | cytosol | 1.3.1.93 | TECR | 12482854, 10479480
HMR_2201 | H+ + malonyl-CoA + stearoyl-CoA -> 3-oxoeicosanoyl-CoA + CO2 + CoA | cytosol | 2.3.1.199 | ELOVL5 or ELOVL1 or ELOVL4 or ELOVL6 or ELOVL2 | 10479480
HMR_2202 | 3-oxoeicosanoyl-CoA + H+ + NADPH -> 3-hydroxyeicosanoyl-CoA + NADP+ | cytosol | 1.1.1.330 | HSD17B12 | 10479480
HMR_2203 | 3-hydroxyeicosanoyl-CoA -> (2E)-eicosenoyl-CoA + H2O | cytosol | 4.2.1.134 | HACD3 or HIGD2A or HACD1 or HACD2 | 10479480
HMR_2204 | (2E)-eicosenoyl-CoA + H+ + NADPH -> eicosanoyl-CoA + NADP+ | cytosol | 1.3.1.93 | TECR | 10479480
HMR_2205 | eicosanoyl-CoA + H+ + malonyl-CoA -> 3-oxodocosanoyl-CoA + CO2 + CoA | cytosol | 2.3.1.199 | ELOVL5 or ELOVL1 or ELOVL4 or ELOVL6 or ELOVL2 | 10479480, 19826053
HMR_2208 | 3-oxodocosanoyl-CoA + H+ + NADPH -> 3-hydroxydocosanoyl-CoA + NADP+ | cytosol | 1.1.1.330 | HSD17B12 | 10479480
HMR_2209 | 3-hydroxydocosanoyl-CoA -> (2E)-docosenoyl-CoA + H2O | cytosol | 4.2.1.134 | HACD3 or HIGD2A or HACD1 or HACD2 | 10479480
Very-Long-Chain Enoyl Coenzyme A Reductase | (2E)-docosenoyl-CoA + H+ + NADPH -> docosanoyl-CoA + NADP+ | cytosol | 1.3.1.93 | TECR | 10479480
Very-Long-Chain 3-Oxoacyl Coenzyme A Synthase | docosanoyl-CoA + H+ + malonyl-CoA -> 3-oxotetracosanoyl-CoA + CO2 + CoA | cytosol | 2.3.1.199 | ELOVL5 or ELOVL1 or ELOVL4 or ELOVL6 or ELOVL2 | 10479480
HMR_2212 | 3-oxotetracosanoyl-CoA + H+ + NADPH -> 3-hydroxytetracosanoyl-CoA + NADP+ | cytosol | 1.1.1.330 | HSD17B12 | 10479480
HMR_2213 | 3-hydroxytetracosanoyl-CoA -> (2E)-tetracosenoyl-CoA + H2O | cytosol | 4.2.1.134 | HACD3 or HIGD2A or HACD1 or HACD2 | 10479480
HMR_2214 | (2E)-tetracosenoyl-CoA + H+ + NADPH -> NADP+ + tetracosanoyl-CoA | cytosol | 1.3.1.93 | TECR | 10479480
Very-Long-Chain 3-Oxoacyl Coenzyme A Synthase | H+ + malonyl-CoA + tetracosanoyl-CoA -> 3-oxohexacosanoyl-CoA + CO2 + CoA | cytosol | 2.3.1.199 | ELOVL5 or ELOVL1 or ELOVL4 or ELOVL6 or ELOVL2 | 18728184, 16036915
Very-Long-Chain 3-Oxoacyl Coenzyme A Reductase | 3-oxohexacosanoyl-CoA + H+ + NADPH -> 3-hydroxyhexacosanoyl-CoA + NADP+ | cytosol | 1.1.1.330 | HSD17B12 | -
Very-Long-Chain (3R)-3-Hydroxyacyl Coenzyme A Dehydratase | 3-hydroxyhexacosanoyl-CoA -> (2E)-hexacosenoyl-CoA + H2O | cytosol | 4.2.1.134 | HACD3 or HIGD2A or HACD1 or HACD2 | -
Very-Long-Chain Enoyl Coenzyme A Reductase | (2E)-hexacosenoyl-CoA + H+ + NADPH -> hexacosanoyl-CoA + NADP+ | cytosol | 1.3.1.93 | TECR | -

Genes: ELOVL5, ELOVL1, ELOVL4, ELOVL6, ELOVL2, HSD17B12, HACD3, HIGD2A, HACD1, HACD2, TECR